Cardiolipin Biosynthesis CL(15:0/15:1(11Z)/16:0/18:1(9Z)) (SMP0010658, PW011516)

Organism: Saccharomyces cerevisiae
Category: Metabolic

Description:
The biosynthesis of cardiolipin (CL) begins in the endoplasmic reticulum. Glycerone phosphate interacts with an NADPH resulting in the release of NADP and glycerol 3-phosphate. Glycerol 3-phosphate reacts with glycerol-3-phosphate O-acyltransferase resulting in the release of 1-acyl-sn-glycerol 3-phosphate (lysophosphatidic acid or LysoPA). The resulting compound reacts with an acyl-CoA via lysophosphatidate acyltransferase, resulting in the release of a phosphatidic acid (PA or 1,2-diacyl-sn-glycerol 3-phosphate). Phosphatidic acid is transported to the mitochondrial outer membrane. Once in, it gets transported into the mitochondrial inner membrane. The phosphatidic acid reacts with cytidine triphosphate through a phosphatidate cytidyltransferase resulting in the release of a CDP-diacylglycerol (CDP-DG). The resulting compound reacts with a glycerol 3-phosphate through a CDP-diacylglycerol-glycerol-3-phosphate 3-phosphatidyltransferase resulting in the release of cytidine monophosphate and phosphatidylglycerophosphate (PGP). PGP reacts with phosphatidylglycerophosphatase GEP4 resulting in the release of phosphatidylglycerol (PG). PG reacts with a CDP-DG through a cardiolipin synthase resulting in the release of CL and cytidine monophosphate. Cardiolipin remodelling begins with the removal of an acyl chain to form 1-monolysocardiolipin (1-MLCL) via the lipase Cld1p. This is followed by the enzyme Taz1p transferring an acyl chain from a phospholipid (e.g. phosphatidylcholine) to reform cardiolipin.

Proteins:
Glycerol-3-phosphate O-acyltransferase 2 (GPT2, P36148); Glycerol-3-phosphate O-acyltransferase 1 (SCT1, P32784); acyl-CoA:lyso-phospholipid acyltransferase (ALE1, Q08548); Probable 1-acyl-sn-glycerol-3-phosphate acyltransferase (SLC1, P33333); Lipase 4 (TGL4, P36165); Lysophosphatidic acid:oleoyl-CoA acyltransferase 1 (LOA1, Q06508); Lipase 5 (TGL5, Q12043); CDP-diacylglycerol--glycerol-3-phosphate 3-phosphatidyltransferase (PGS1, P25578); Phosphatidate cytidylyltransferase, mitochondrial (TAM41, P53230); Phosphatidylglycerophosphatase GEP4, mitochondrial (GEP4, P38812); Protein UPS1, mitochondrial (UPS1, Q05776); Mitochondrial distribution and morphology protein 34 (MDM34, P53083); Phosphatidate cytidylyltransferase (CDS1, P38221); Mitochondrial distribution and morphology protein 35 (MDM35, O60200); Maintenance of mitochondrial morphology protein 1 (MMM1, P41800); Mitochondrial distribution and morphology protein 10 (MDM10, P18409); Mitochondrial distribution and morphology protein 12 (MDM12, Q92328); Cardiolipin synthase (CMP-forming) (CRD1, Q07560); lipase Cldp1 (CENPK1137D_3078, N1P9W4); transacylase Taz1p (CENPK1137D_1833, N1NWI7)

Metabolites:
(2E)-Hexadecenoyl-CoA; 1-MLCL(0:0/16:0/16:0/16:0); 1-palmitoylglycerol 3-phosphate; 2-MLCL(16:0/16:0/16:0/0:0); CDP-DG(15:0/15:1(11Z)); CDP-DG(16:0/18:1(9Z)); CL(15:0/15:1(11Z)/16:0/18:1(9Z)); Coenzyme A; Cytidine monophosphate; Cytidine triphosphate; Glycerol 3-phosphate; Glycerone phosphate; Hydrogen Ion; NADP; NADPH; PA(15:0/15:1(11Z)); PG(15:0/15:1(11Z)); PGP(15:0/15:1(11Z)); Palmityl-CoA; Phosphate; Pyrophosphate; Water

Steps:
1. Hydrogen Ion + Glycerone phosphate + NADPH => NADP + Glycerol 3-phosphate
2. (2E)-Hexadecenoyl-CoA + Glycerol 3-phosphate => Coenzyme A + 1-palmitoylglycerol 3-phosphate; catalysed by Glycerol-3-phosphate O-acyltransferase (GPT2, SCT1)
3. Palmityl-CoA + 1-palmitoylglycerol 3-phosphate => Coenzyme A + PA(15:0/15:1(11Z)); catalysed by oleoyl-CoA: lysophosphatidate acyltransferase (LOA1, ALE1, TGL4, SLC1, TGL5)
4. Transport: PA(15:0/15:1(11Z)) [Mitochondrial Outer Membrane] => PA(15:0/15:1(11Z)) [Inner Membrane]; transporter: Ups1/Mdm35p heterodimer (UPS1, MDM35)
5. Transport: PA(15:0/15:1(11Z)) [Endoplasmic Reticulum] => PA(15:0/15:1(11Z)) [Mitochondrial Outer Membrane]; transporter: ERMES COMPLEX (MMM1, MDM12, MDM10, MDM34)
6. PA(15:0/15:1(11Z)) + Cytidine triphosphate + Hydrogen Ion => CDP-DG(15:0/15:1(11Z)) + Pyrophosphate; catalysed by Phosphatidate cytidylyltransferase (CDS1, TAM41); EC 2.7.7.41
7. CDP-DG(15:0/15:1(11Z)) + Glycerol 3-phosphate => Cytidine monophosphate + Hydrogen Ion + PGP(15:0/15:1(11Z)); catalysed by CDP-diacylglycerol--glycerol-3-phosphate 3-phosphatidyltransferase (PGS1); EC 2.7.8.5
8. Water + PGP(15:0/15:1(11Z)) => PG(15:0/15:1(11Z)) + Phosphate; catalysed by Phosphatidylglycerophosphatase GEP4, mitochondrial (GEP4); EC 3.1.3.27
9. PG(15:0/15:1(11Z)) + CDP-DG(16:0/18:1(9Z)) => Cytidine monophosphate + Hydrogen Ion + CL(15:0/15:1(11Z)/16:0/18:1(9Z)); catalysed by Cardiolipin synthase (CMP-forming) (CRD1); EC 2.7.8.41
10. CL(15:0/15:1(11Z)/16:0/18:1(9Z)) => CL(15:0/15:1(11Z)/16:0/18:1(9Z)) (the change is not specified)
11. CL(15:0/15:1(11Z)/16:0/18:1(9Z)) => 1-MLCL(0:0/16:0/16:0/16:0); catalysed by lipase Cldp1 (CENPK1137D_3078)
12. 1-MLCL(0:0/16:0/16:0/16:0) => 2-MLCL(16:0/16:0/16:0/0:0)
13. 2-MLCL(16:0/16:0/16:0/0:0) => 2-MLCL(16:0/16:0/16:0/0:0) (the change is not specified)
14. 2-MLCL(16:0/16:0/16:0/0:0) => CL(15:0/15:1(11Z)/16:0/18:1(9Z)); catalysed by transacylase Taz1p (CENPK1137D_1833)